adenosylcobalamin salvage from cobalamin in Pseudomonas putida KT2440
Subsystem of Generated from BioCyc Pathway/Genome Database (SystemsBioinformatics/pub-data), a genome-scale metabolic model of Pseudomonas putida KT2440. It holds 5 reactions and 2 genes.

1. ATP:cob(I)alamin Co-beta-adenosyltransferase
   cob(I)alamin-[corrinoid adenosyltranferase] + ATP -> adenosylcob(III)alamin-[corrinoid adenosyltranferase] + triphosphate  (CCO-CYTOSOL)
   Genes: (PP_1349) or (PP_1672)
   Note: BIOCYC: COBALADENOSYLTRANS-RXN

2. RXN-19366
   adenosylcob(III)alamin-[corrinoid adenosyltranferase] -> a + adenosylcobalamin  (CCO-CYTOSOL)
   Genes: (PP_1349) or (PP_1672)
   Note: BIOCYC: RXN-19366

3. RXN-19340
   cob(II)alamin + a -> cob(II)alamin-[corrinoid adenosyltranferase]  (CCO-CYTOSOL)
   Genes: (PP_1349) or (PP_1672)
   Note: BIOCYC: RXN-19340

4. RXN-19334
   2 cob(II)alamin-[corrinoid adenosyltranferase] + a [reduced flavoprotein] -> an [oxidized flavoprotein] + 2 cob(I)alamin-[corrinoid adenosyltranferase] + 2 H+  (CCO-CYTOSOL)
   Note: BIOCYC: RXN-19334

5. RXN-19341
   2 cob(I)alamin + an [oxidized flavoprotein] + 2 H+ -> 2 cob(II)alamin + a [reduced flavoprotein]  (CCO-CYTOSOL)
   Note: BIOCYC: RXN-19341

Genes: PP_1349, PP_1672